One subsystem of L_lactis_NZ9000 (DriesClose/Validation-PaRMMoSaHN), a genome-scale metabolic model of an organism or community that the file does not name: 22 reactions and 14 genes.

reaction | equation | compartment | EC | gene rule | PMID
pyruvate:thiamin diphosphate acetaldehydetransferase (decarboxylating) | H+ + Pyruvate + TPP -> CO2 + 2-Hydroxyethyl-ThPP | cytosol | 2.2.1.6, 4.1.3.18 | KDHFCO_00395 and (KDHFCO_00400 or KDHFCO_06685) and (KDHFCO_06690 or KDHFCO_06850 or KDHFCO_12040) | -
Ethanol:NAD+ oxidoreductase | NAD + Ethanol <-> H+ + NADH + Acetaldehyde | cytosol | 1.1.1.1 | KDHFCO_04990 or KDHFCO_12640 | -
(2R,3S)-3-methylmalate:NAD+ oxidoreductase | NAD + D-erythro-3-Methylmalate -> CO2 + NADH + 2-Oxobutyrate | cytosol | 1.1.1.85 | KDHFCO_06725 | -
Glycerol:NAD+ oxidoreductase | NAD + Glycerol <-> H+ + NADH + D-Glyceraldehyde | cytosol | 1.1.1.1 | KDHFCO_01455 or KDHFCO_01865 or KDHFCO_04990 or KDHFCO_06540 or KDHFCO_10675 or KDHFCO_12640 | -
Retinol:NAD+ oxidoreductase | NAD + Retinol <-> H+ + NADH + Retinal | cytosol | 1.1.1.1 | KDHFCO_00495 or KDHFCO_04990 or KDHFCO_12640 | -
Propane-1,3-diol:NAD+ 1-oxidoreductase | H+ + NADH + Propanal <-> NAD + Optal | cytosol | 1.1.1.1 | KDHFCO_04990 or KDHFCO_12640 | -
Phenylethylalcohol:NAD+ oxidoreductase | NAD + 2-phenylethanol <-> H+ + NADH + alpha-Tolualdehyde | cytosol | 1.1.1.1 | KDHFCO_04990 or KDHFCO_12640 | -
(3S)-3-Methyl-2-oxopentanoate carboxy-lyase | H+ + 3MOP -> CO2 + 2-Methylbutanal | cytosol | 4.1.1.72 | - | -
4-Hydroxyphenylethanol:NAD+ oxidoreductase | NAD + Tyrosol <-> H+ + NADH + 4-Hydroxyphenylacetaldehyde | cytosol | 1.1.1.1 | KDHFCO_04990 or KDHFCO_12640 | -
3-Isopropylmalate:NAD+ oxidoreductase | NAD + 3-Isopropylmalate <-> H+ + NADH + 2-isopropyl-3-oxosuccinate | cytosol | 1.1.1.85 | KDHFCO_06725 | -
rxn03282 | NAD + 5beta-Cholestane-3alpha,7alpha,26-triol <-> H+ + NADH + 3alpha,7alpha-Dihydroxy-5beta-cholestan-26-al | cytosol | 1.1.1.1 | KDHFCO_04990 or KDHFCO_12640 | -
3,4-Dihydroxyphenylethyleneglycol:NAD+ oxidoreductase | NAD + 3,4-Dihydroxyphenylethyleneglycol <-> H+ + NADH + 3,4-Dihydroxymandelaldehyde | cytosol | 1.1.1.1 | KDHFCO_04990 or KDHFCO_12640 | -
3-Methylbutanol:NAD(P) oxidoreductase | NAD + Isoamyl alcohol <-> H+ + NADH + 3-Methylbutanal | cytosol | 1.1.1.1 | KDHFCO_04990 or KDHFCO_12640 | -
1-hydroxymethylnaphthalene:NAD+ oxidoreductase | NAD + 1-Naphthalenemethanol <-> H+ + NADH + 1-Naphthaldehyde | cytosol | 1.1.1.1 | KDHFCO_04990 or KDHFCO_12640 | -
(2-naphthyl)methanol:NAD+ oxidoreductase | NAD + (2-Naphthyl)methanol <-> H+ + NADH + 2-Naphthaldehyde | cytosol | 1.1.1.1 | KDHFCO_04990 or KDHFCO_12640 | -
Trichloroethanol:NAD+ oxidoreductase | H+ + NADH + Chloral hydrate -> H2O + NAD + Trichloroethanol | cytosol | 1.1.1.1 | KDHFCO_04990 or KDHFCO_12640 | -
3-isopropylmalate dehydrogenase | NAD + 3-Isopropylmalate -> CO2 + NADH + 4MOP | cytosol | 1.1.1.85 | KDHFCO_06725 | -
alcophosphamide:NAD+ oxidoreductase | H+ + NADH + Aldophosphamide <-> NAD + Alcophosphamide | cytosol | 1.1.1.1 | KDHFCO_04990 or KDHFCO_12640 | -
2-phenyl-1,3-propanediol monocarbamate:NAD+ oxidoreductase | NAD + 2-Phenyl-1,3-propanediol monocarbamate <-> H+ + NADH + 3-Carbamoyl-2-phenylpropionaldehyde | cytosol | 1.1.1.1 | KDHFCO_04990 or KDHFCO_12640 | -
4-hydroxy-5-phenyltetrahydro-1,3-oxazin-2-one:NAD+ oxidoreductase | NAD + 4-Hydroxy-5-phenyltetrahydro-1,3-oxazin-2-one <-> H+ + NADH + 5-Phenyl-1,3-oxazinane-2,4-dione | cytosol | 1.1.1.1 | KDHFCO_04990 or KDHFCO_12640 | -
trans-3-Chloro-2-propene-1-ol:NAD+ oxidoreductase | NAD + trans-3-Chloro-2-propene-1-ol <-> H+ + NADH + 3-Chloroallyl aldehyde | cytosol | 1.1.1.1 | KDHFCO_04990 or KDHFCO_12640 | -
cis-3-Chloro-2-propene-1-ol:NAD+ oxidoreductase | NAD + cis-3-Chloro-2-propene-1-ol <-> H+ + NADH + cis-3-Chloroallyl aldehyde | cytosol | 1.1.1.1 | KDHFCO_04990 or KDHFCO_12640 | -

Genes: KDHFCO_00395, KDHFCO_00400, KDHFCO_06685, KDHFCO_06690, KDHFCO_06850, KDHFCO_12040, KDHFCO_04990, KDHFCO_12640, KDHFCO_06725, KDHFCO_01455, KDHFCO_01865, KDHFCO_06540, KDHFCO_10675, KDHFCO_00495

Subsystem: butanol and isobutanol biosynthesis (engineered)